One subsystem of blankName (saracardoso/Metabolic_Models), a genome-scale metabolic model of Homo sapiens: 40 reactions and 25 genes.

- LacCer pool + UDP-N-acetylglucosamine → H+ + lc3Cer + UDP in the cytosol. MAR00859 (EC 2.4.1.206), encoded by B3GNT5. KEGG R05971; MetaNetX MNXR108924.
- lc3Cer + UDP-galactose → H+ + lc4Cer + UDP in the cytosol. MAR00860 (EC 2.4.1.86), encoded by B3GALT2 or B3GALT1 or B3GALT5. KEGG R06006; MetaNetX MNXR96168. Closed in the default model.
- GDP-L-fucose + lc4Cer → GDP + H+ + IV2Fuc-Lc4Cer in the cytosol. MAR00864 (EC 2.4.1.69), encoded by FUT1 or FUT2. KEGG R06156; MetaNetX MNXR109021. Closed in the default model.
- IV2Fuc-Lc4Cer + UDP-N-acetyl-D-galactosamine → H+ + type I A glycolipid + UDP in the cytosol. MAR00867 (EC 2.4.1.40), encoded by ABO. KEGG R06167; MetaNetX MNXR110046. Closed in the default model.
- GDP-L-fucose + type I A glycolipid → fucacgalfucgalacglcgalgluside heparan sulfate + GDP + H+ in the cytosol. MAR00870 (EC 2.4.1.65), encoded by FUT5 or FUT6 or FUT3. KEGG R06162; MetaNetX MNXR110041. Closed in the default model.
- IV2Fuc-Lc4Cer + UDP-galactose → H+ + type I B glycolipid + UDP in the cytosol. MAR00868 (EC 2.4.1.37), encoded by ABO. KEGG R06168; MetaNetX MNXR109321. Closed in the default model.
- lc4Cer + UDP-galactose → G00038 + H+ + UDP in the cytosol. MAR00865 (EC 2.4.1.87), encoded by GBGT1. KEGG R06169; MetaNetX MNXR110047. Closed in the default model.
- G00038 + GDP-L-fucose → GDP + H+ + type I B glycolipid in the cytosol. MAR00866 (EC 2.4.1.69), encoded by FUT1 or FUT2. KEGG R06170; MetaNetX MNXR110048. Closed in the default model.
- lc3Cer + UDP-galactose → H+ + paragloboside + UDP in the cytosol. MAR00875 (EC 2.4.1.-), encoded by B4GALT1 or B4GALT2 or B4GALT4 or B4GALT3. KEGG R05977; MetaNetX MNXR96174.
- CMP-N-acetylneuraminate + paragloboside → CMP + H+ + sialyl-3-paragloboside in the cytosol. MAR00876 (EC 2.4.99.10), encoded by ST3GAL6. KEGG R06026; MetaNetX MNXR104552. Closed in the default model.
- CMP-N-acetylneuraminate + sialyl-3-paragloboside → 3,8-LD1 + CMP + H+ in the cytosol. MAR00877 (EC 2.4.99.8), encoded by ST8SIA1. KEGG R06032; MetaNetX MNXR104591. Closed in the default model.
- GDP-L-fucose + sialyl-3-paragloboside → GDP + H+ + IV3NeuAc,III3Fuc-nLc4Cer in the cytosol. MAR00878 (EC 2.4.1.152, 2.4.1.-), encoded by FUT9 or FUT7 or FUT4. KEGG R06075; MetaNetX MNXR99750. Closed in the default model.
- GDP-L-fucose + paragloboside → GDP + H+ + IV2Fuc-nLc4Cer in the cytosol. MAR00883 (EC 2.4.1.69), encoded by FUT1 or FUT2. KEGG R06024; MetaNetX MNXR99724. Closed in the default model.
- IV2Fuc-nLc4Cer + UDP-N-acetyl-D-galactosamine → H+ + type II A antigen + UDP in the cytosol. MAR00884 (EC 2.4.1.40), encoded by ABO. KEGG R06187; MetaNetX MNXR110055. Closed in the default model.
- type II A antigen + UDP-galactose → G00057 + H+ + UDP in the cytosol. MAR00885 (EC 2.4.1.-), no gene assigned. KEGG R06198; MetaNetX MNXR110063. Closed in the default model.
- G00057 + GDP-L-fucose → GDP + H+ + type III H glycolipid in the cytosol. MAR00886 (EC 2.4.1.69), encoded by FUT1 or FUT2. KEGG R06031; MetaNetX MNXR109995. Closed in the default model.
- type III H glycolipid + UDP-N-acetyl-D-galactosamine → H+ + type III A glycolipid + UDP in the cytosol. MAR00887 (EC 2.4.1.40), encoded by ABO. KEGG R06197; MetaNetX MNXR95177. Closed in the default model.
- paragloboside + UDP-N-acetylglucosamine → H+ + nLc5Cer + UDP in the cytosol. MAR00889 (EC 2.4.1.149, 2.4.1.-), encoded by B3GNT2 or B4GAT1 or B3GNT4 or B3GNT3. KEGG R05975; MetaNetX MNXR109028.
- nLc5Cer + UDP-galactose → H+ + nLc6Cer + UDP in the cytosol. MAR00890 (EC 2.4.1.-), encoded by B4GALT1 or B4GALT2 or B4GALT4 or B4GALT3. KEGG R06033; MetaNetX MNXR109996.
- nLc6Cer + UDP-N-acetylglucosamine → H+ + nLc7Cer + UDP in the cytosol. MAR00891 (EC 2.4.1.149, 2.4.1.-), encoded by B3GNT2 or B4GAT1 or B3GNT4 or B3GNT3. KEGG R05974; MetaNetX MNXR109967. Closed in the default model.
- nLc7Cer + UDP-galactose → H+ + nLc8Cer + UDP in the cytosol. MAR00892 (EC 2.4.1.-), encoded by B3GNT3. KEGG R06097; MetaNetX MNXR96184. Closed in the default model.
- GDP-L-fucose + nLc8Cer → G00084 + GDP + H+ in the cytosol. MAR00893 (EC 2.4.1.152, 2.4.1.65, 2.4.1.-), encoded by FUT5 or FUT6 or FUT3 or FUT9 or FUT4. KEGG R06039; MetaNetX MNXR110000. Closed in the default model.
- G00084 + GDP-L-fucose → G00085 + GDP + H+ in the cytosol. MAR00894 (EC 2.4.1.152, 2.4.1.65, 2.4.1.-), encoded by FUT5 or FUT6 or FUT3 or FUT9 or FUT4. KEGG R06222; MetaNetX MNXR110077. Closed in the default model.
- G00085 + GDP-L-fucose → G00086 + GDP + H+ in the cytosol. MAR00895 (EC 2.4.1.152, 2.4.1.65, 2.4.1.-), encoded by FUT5 or FUT6 or FUT3 or FUT9 or FUT4. KEGG R06224; MetaNetX MNXR110078. Closed in the default model.
- GDP-L-fucose + nLc6Cer → GDP + H+ + VI2Fuc-nLc6 in the cytosol. MAR00898 (EC 2.4.1.69), encoded by FUT1 or FUT2. KEGG R06035; MetaNetX MNXR109997.
- GDP-L-fucose + VI2Fuc-nLc6 → G00081 + GDP + H+ in the cytosol. MAR00899 (EC 2.4.1.152, 2.4.1.65, 2.4.1.-), encoded by FUT5 or FUT6 or FUT3 or FUT9 or FUT4. KEGG R06076; MetaNetX MNXR110017.
- G00081 + GDP-L-fucose → G00082 + GDP + H+ in the cytosol. MAR00900 (EC 2.4.1.152, 2.4.1.65, 2.4.1.-), encoded by FUT5 or FUT6 or FUT3 or FUT9 or FUT4. KEGG R06227; MetaNetX MNXR110080.
- UDP-galactose + VI2Fuc-nLc6 → G00083 + H+ + UDP in the cytosol. MAR00901 (EC 2.4.1.37), encoded by ABO. KEGG R06190; MetaNetX MNXR110057. Closed in the default model.
- UDP-N-acetyl-D-galactosamine + VI2Fuc-nLc6 → G00072 + H+ + UDP in the cytosol. MAR00902 (EC 2.4.1.40), encoded by ABO. KEGG R06193; MetaNetX MNXR110060. Closed in the default model.
- G00072 + UDP-galactose → G00073 + H+ + UDP in the cytosol. MAR00903 (EC 2.4.1.-), no gene assigned. KEGG R06192; MetaNetX MNXR110059. Closed in the default model.
- G00073 + GDP-L-fucose → G00074 + GDP + H+ in the cytosol. MAR00904 (EC 2.4.1.69), encoded by FUT1 or FUT2. KEGG R06041; MetaNetX MNXR110001. Closed in the default model.
- G00074 + UDP-N-acetyl-D-galactosamine → H+ + type IIIAb + UDP in the cytosol. MAR00905 (EC 2.4.1.40), encoded by ABO. KEGG R06191; MetaNetX MNXR110058. Closed in the default model.
- nLc6Cer + UDP-N-acetylglucosamine → G00077 + H+ + UDP in the cytosol. MAR00906 (EC 2.4.1.150), encoded by GCNT2. KEGG R06189; MetaNetX MNXR110056. Closed in the default model.
- G00077 + UDP-galactose → H+ + iso-nLc8Cer + UDP in the cytosol. MAR00907 (EC 2.4.1.-), no gene assigned. KEGG R06021; MetaNetX MNXR109988. Closed in the default model.
- GDP-L-fucose + iso-nLc8Cer → GDP + H+ + monofucosyllactoisooctaosylceramide in the cytosol. MAR00908 (EC 2.4.1.69), encoded by FUT1 or FUT2. KEGG R06085; MetaNetX MNXR110026. Closed in the default model.
- GDP-L-fucose + monofucosyllactoisooctaosylceramide → G00079 + GDP + H+ in the cytosol. MAR00909 (EC 2.4.1.69), encoded by FUT1 or FUT2. KEGG R06086; MetaNetX MNXR110027. Closed in the default model.
- CMP-N-acetylneuraminate + nLc6Cer → CMP + H+ + VI3NeuAc-nLc6Cer in the cytosol. MAR00910 (EC 2.4.99.10), encoded by ST3GAL6. KEGG R06037; MetaNetX MNXR109998. Closed in the default model.
- GDP-L-fucose + nLc6Cer → GDP + H+ + III3Fuc-nLc6Cer in the cytosol. MAR00911 (EC 2.4.1.152, 2.4.1.65, 2.4.1.-), encoded by FUT5 or FUT6 or FUT3 or FUT9 or FUT4. KEGG R06230; MetaNetX MNXR110081. Closed in the default model.
- G00040 + GDP + H+ → GDP-L-fucose + type I B glycolipid in the cytosol. MAR00873 (EC 2.4.1.65), encoded by FUT5 or FUT6 or FUT3. KEGG R06164; MetaNetX MNXR110043. Closed in the default model.
- sphingosine + UDP-galactose ⇌ H+ + psychosine + UDP in the cytosol. MAR00912 (EC 2.4.1.23), no gene assigned. KEGG R01928; MetaNetX MNXR107235.

Subsystem: Glycosphingolipid biosynthesis-lacto and neolacto series